Male whole body metabolic reconstruction, Harvetta. (Digital-Metabolic-Twin-Centre/gpuGEM): Transport, peroxisomal (part 6 of 6)
Organism: Homo sapiens
1258 reactions and 10 genes.

1064. HMR_6986 (Agland_HMR_6986), EC 1.1.99.1
   Isocitric acid [cytosol] <=> Isocitric acid [compartment x]

1065. HMR_9680 (Agland_HMR_9680)
   Oxalacetic acid [compartment x] <=> Oxalacetic acid [cytosol]

1066. "Akg Transporter, Peroxisome" (Urinarybladder_AKGtp)
   Oxoglutaric acid [cytosol] <=> Oxoglutaric acid [compartment x]
   MetaNetX MNXR95663

1067. "D-Aspartate Transport, Peroxisomal" (Urinarybladder_ASPDxt)
   D-Aspartate [compartment x] <=> D-Aspartate [cytosol]
   MetaNetX MNXR96081

1068. CO2 Peroxisomal Transport (Urinarybladder_CO2tp)
   CO2 [cytosol] <=> CO2 [compartment x]
   MetaNetX MNXR96810

1069. Formyl Coenzyme A Transport (Urinarybladder_FORMCOAtx)
   Formyl-CoA [compartment x] <=> Formyl-CoA [cytosol]
   MetaNetX MNXR99619

1070. "Transport of Ammonium ion, Peroxisomal " (Urinarybladder_NH4tp)
   Ammonia [cytosol] <=> Ammonia [compartment x]
   MetaNetX MNXR101950

1071. "Succinate Transporter, Peroxisome" (Urinarybladder_SUCCtp)
   Succinic acid [cytosol] <=> Succinic acid [compartment x]
   MetaNetX MNXR104619

1072. "Akg Transporter, Peroxisome" (Thyroidgland_AKGtp)
   Oxoglutaric acid [cytosol] <=> Oxoglutaric acid [compartment x]
   MetaNetX MNXR95663

1073. "D-Aspartate Transport, Peroxisomal" (Thyroidgland_ASPDxt)
   D-Aspartate [compartment x] <=> D-Aspartate [cytosol]
   MetaNetX MNXR96081

1074. CO2 Peroxisomal Transport (Thyroidgland_CO2tp)
   CO2 [cytosol] <=> CO2 [compartment x]
   MetaNetX MNXR96810

1075. Formyl Coenzyme A Transport (Thyroidgland_FORMCOAtx)
   Formyl-CoA [compartment x] <=> Formyl-CoA [cytosol]
   MetaNetX MNXR99619

1076. "H2O Transport, Peroxisomal" (Thyroidgland_H2Otp)
   H2O [cytosol] <=> H2O [compartment x]
   MetaNetX MNXR98641

1077. Fatty Acid Intracellular Transport (Thyroidgland_LGNCCOAtx)
   Tetracosanoyl-CoA [cytosol] <=> Tetracosanoyl-CoA [compartment x]

1078. "Transport of Ammonium ion, Peroxisomal " (Thyroidgland_NH4tp)
   Ammonia [cytosol] <=> Ammonia [compartment x]
   MetaNetX MNXR101950

1079. "Transport of Pristanic Acid, Peroxisomal" (Thyroidgland_PRISTtx)
   Pristanic acid [compartment x] <=> Pristanic acid [cytosol]
   MetaNetX MNXR103185

1080. "Succinate Transporter, Peroxisome" (Thyroidgland_SUCCtp)
   Succinic acid [cytosol] <=> Succinic acid [compartment x]
   MetaNetX MNXR104619

1081. Transport of Lignocericyl Coenzyme A from Cytosol to Peroxisome. (Thyroidgland_LGNCCOAtcx)
   H2O [cytosol] + ATP [cytosol] + Tetracosanoyl-CoA [cytosol] => Hydrogen Ion [cytosol] + ADP [cytosol] + Phosphate [cytosol] + Tetracosanoyl-CoA [compartment x]
   Genes: ABCD1 and ABCD2

1082. Transport of Phytanoylcoa from Cytosol to Peroxisomes. (Thyroidgland_SCP21cx)
   H2O [cytosol] + ATP [cytosol] + Phytanoyl Coenzyme A [cytosol] => Hydrogen Ion [cytosol] + ADP [cytosol] + Phosphate [cytosol] + Phytanoyl Coenzyme A [compartment x]
   Genes: ABCD3
   MetaNetX MNXR104292

1083. HMR_9680 (Thyroidgland_HMR_9680)
   Oxalacetic acid [compartment x] <=> Oxalacetic acid [cytosol]

1084. "Akg Transporter, Peroxisome" (Pthyroidgland_AKGtp)
   Oxoglutaric acid [cytosol] <=> Oxoglutaric acid [compartment x]
   MetaNetX MNXR95663

1085. "D-Aspartate Transport, Peroxisomal" (Pthyroidgland_ASPDxt)
   D-Aspartate [compartment x] <=> D-Aspartate [cytosol]
   MetaNetX MNXR96081

1086. CO2 Peroxisomal Transport (Pthyroidgland_CO2tp)
   CO2 [cytosol] <=> CO2 [compartment x]
   MetaNetX MNXR96810

1087. Formyl Coenzyme A Transport (Pthyroidgland_FORMCOAtx)
   Formyl-CoA [compartment x] <=> Formyl-CoA [cytosol]
   MetaNetX MNXR99619

1088. Fatty Acid Intracellular Transport (Pthyroidgland_LGNCCOAtx)
   Tetracosanoyl-CoA [cytosol] <=> Tetracosanoyl-CoA [compartment x]

1089. "Transport of L-Lysine, Peroxisomal (Irreversible)" (Pthyroidgland_LYStip)
   L-Lysine [cytosol] => L-Lysine [compartment x]
   MetaNetX MNXR101269

1090. "Transport of Ammonium ion, Peroxisomal " (Pthyroidgland_NH4tp)
   Ammonia [cytosol] <=> Ammonia [compartment x]
   MetaNetX MNXR101950

1091. "Transport of Pristanic Acid, Peroxisomal" (Pthyroidgland_PRISTtx)
   Pristanic acid [compartment x] <=> Pristanic acid [cytosol]
   MetaNetX MNXR103185

1092. "Succinate Transporter, Peroxisome" (Pthyroidgland_SUCCtp)
   Succinic acid [cytosol] <=> Succinic acid [compartment x]
   MetaNetX MNXR104619

1093. "2, 3, 4, 5-Tetrahydropyridine-2-Carboxylate Transport, Peroxisomal" (Pthyroidgland_THP2Ctp)
   "(S)-2,3,4,5-Tetrahydropiperidine-2-carboxylate" [cytosol] <=> "(S)-2,3,4,5-Tetrahydropiperidine-2-carboxylate" [compartment x]
   MetaNetX MNXR104832

1094. Facilitated Diffusion (Pthyroidgland_r1007)
   L-Carnitine [cytosol] + C20:4 Carnitine [endoplasmic reticulum] <=> C20:4 Carnitine [cytosol] + L-Carnitine [endoplasmic reticulum]
   MetaNetX MNXR105421

1095. Transport of Lignocericyl Coenzyme A from Cytosol to Peroxisome. (Pthyroidgland_LGNCCOAtcx)
   H2O [cytosol] + ATP [cytosol] + Tetracosanoyl-CoA [cytosol] => Hydrogen Ion [cytosol] + ADP [cytosol] + Phosphate [cytosol] + Tetracosanoyl-CoA [compartment x]
   Genes: ABCD1 and ABCD2

1096. "Akg Transporter, Peroxisome" (Stomach_AKGtp)
   Oxoglutaric acid [cytosol] <=> Oxoglutaric acid [compartment x]
   MetaNetX MNXR95663

1097. "D-Aspartate Transport, Peroxisomal" (Stomach_ASPDxt)
   D-Aspartate [compartment x] <=> D-Aspartate [cytosol]
   MetaNetX MNXR96081

1098. "Transport of Coenzyme A, Peroxisome" (Stomach_COAtp)
   CoA [cytosol] <=> CoA [compartment x]
   MetaNetX MNXR96815

1099. Formyl Coenzyme A Transport (Stomach_FORMCOAtx)
   Formyl-CoA [compartment x] <=> Formyl-CoA [cytosol]
   MetaNetX MNXR99619

1100. "Transport of Ammonium ion, Peroxisomal " (Stomach_NH4tp)
   Ammonia [cytosol] <=> Ammonia [compartment x]
   MetaNetX MNXR101950

1101. "Transport of Pristanic Acid, Peroxisomal" (Stomach_PRISTtx)
   Pristanic acid [compartment x] <=> Pristanic acid [cytosol]
   MetaNetX MNXR103185

1102. "Succinate Transporter, Peroxisome" (Stomach_SUCCtp)
   Succinic acid [cytosol] <=> Succinic acid [compartment x]
   MetaNetX MNXR104619

1103. Transport of Phytanoylcoa from Cytosol to Peroxisomes. (Stomach_SCP21cx)
   H2O [cytosol] + ATP [cytosol] + Phytanoyl Coenzyme A [cytosol] => Hydrogen Ion [cytosol] + ADP [cytosol] + Phosphate [cytosol] + Phytanoyl Coenzyme A [compartment x]
   Genes: ABCD3
   MetaNetX MNXR104292

1104. Fatty Acid Intracellular Transport (Ovary_ARACHCOAtx)
   Eicosanoyl-CoA [cytosol] <=> Eicosanoyl-CoA [compartment x]
   MetaNetX MNXR95914

1105. "Transport of Coenzyme A, Peroxisome" (Ovary_COAtp)
   CoA [cytosol] <=> CoA [compartment x]
   MetaNetX MNXR96815

1106. Formyl Coenzyme A Transport (Ovary_FORMCOAtx)
   Formyl-CoA [compartment x] <=> Formyl-CoA [cytosol]
   MetaNetX MNXR99619

1107. Hydroxymethylglutaryl Coenzyme A Reversible Peroxisomal Transport (Ovary_HMGCOAtx)
   3-Hydroxy-3-methylglutaryl-CoA [cytosol] <=> 3-Hydroxy-3-methylglutaryl-CoA [compartment x]
   MetaNetX MNXR100661

1108. Fatty Acid Intracellular Transport (Ovary_OCCOAtx)
   Octanoyl-CoA [cytosol] <=> Octanoyl-CoA [compartment x]
   MetaNetX MNXR102138

1109. "Transport of Pristanic Acid, Peroxisomal" (Ovary_PRISTtx)
   Pristanic acid [compartment x] <=> Pristanic acid [cytosol]
   MetaNetX MNXR103185

1110. Fatty Acid Intracellular Transport (Ovary_STCOAtx)
   Stearoyl-CoA [cytosol] <=> Stearoyl-CoA [compartment x]
   MetaNetX MNXR104598

1111. "Succinate Transporter, Peroxisome" (Ovary_SUCCtp)
   Succinic acid [cytosol] <=> Succinic acid [compartment x]
   MetaNetX MNXR104619

1112. Mct 1 Transport Reaction (Ovary_r0954)
   Mevalonic acid [cytosol] <=> Mevalonic acid [compartment x]
   Genes: SLC16A1
   MetaNetX MNXR105406

1113. Transport of Phytanoylcoa from Cytosol to Peroxisomes. (Ovary_SCP21cx)
   H2O [cytosol] + ATP [cytosol] + Phytanoyl Coenzyme A [cytosol] => Hydrogen Ion [cytosol] + ADP [cytosol] + Phosphate [cytosol] + Phytanoyl Coenzyme A [compartment x]
   Genes: ABCD3
   MetaNetX MNXR104292

1114. "D-Aspartate Transport, Peroxisomal" (Uterus_ASPDxt)
   D-Aspartate [compartment x] <=> D-Aspartate [cytosol]
   MetaNetX MNXR96081

1115. Formyl Coenzyme A Transport (Uterus_FORMCOAtx)
   Formyl-CoA [compartment x] <=> Formyl-CoA [cytosol]
   MetaNetX MNXR99619

1116. Fatty Acid Intracellular Transport (Uterus_LGNCCOAtx)
   Tetracosanoyl-CoA [cytosol] <=> Tetracosanoyl-CoA [compartment x]

1117. "Transport of Ammonium ion, Peroxisomal " (Uterus_NH4tp)
   Ammonia [cytosol] <=> Ammonia [compartment x]
   MetaNetX MNXR101950

1118. "Transport of Pristanic Acid, Peroxisomal" (Uterus_PRISTtx)
   Pristanic acid [compartment x] <=> Pristanic acid [cytosol]
   MetaNetX MNXR103185

1119. "Succinate Transporter, Peroxisome" (Uterus_SUCCtp)
   Succinic acid [cytosol] <=> Succinic acid [compartment x]
   MetaNetX MNXR104619

1120. Transport of Lignocericyl Coenzyme A from Cytosol to Peroxisome. (Uterus_LGNCCOAtcx)
   H2O [cytosol] + ATP [cytosol] + Tetracosanoyl-CoA [cytosol] => Hydrogen Ion [cytosol] + ADP [cytosol] + Phosphate [cytosol] + Tetracosanoyl-CoA [compartment x]
   Genes: ABCD1 and ABCD2

1121. Transport of Phytanoylcoa from Cytosol to Peroxisomes. (Uterus_SCP21cx)
   H2O [cytosol] + ATP [cytosol] + Phytanoyl Coenzyme A [cytosol] => Hydrogen Ion [cytosol] + ADP [cytosol] + Phosphate [cytosol] + Phytanoyl Coenzyme A [compartment x]
   Genes: ABCD3
   MetaNetX MNXR104292

1122. Transport Reaction for Malate (Uterus_MAL_Ltx)
   L-Malic acid [compartment x] <=> L-Malic acid [cytosol]
   MetaNetX MNXR101367

1123. HMR_6986 (Uterus_HMR_6986), EC 1.1.99.1
   Isocitric acid [cytosol] <=> Isocitric acid [compartment x]

1124. "Akg Transporter, Peroxisome" (Breast_AKGtp)
   Oxoglutaric acid [cytosol] <=> Oxoglutaric acid [compartment x]
   MetaNetX MNXR95663

1125. "D-Aspartate Transport, Peroxisomal" (Breast_ASPDxt)
   D-Aspartate [compartment x] <=> D-Aspartate [cytosol]
   MetaNetX MNXR96081

1126. "ATP Transporter, Peroxisomal" (Breast_ATPtx)
   ATP [cytosol] <=> ATP [compartment x]
   MetaNetX MNXR96140

1127. Formyl Coenzyme A Transport (Breast_FORMCOAtx)
   Formyl-CoA [compartment x] <=> Formyl-CoA [cytosol]
   MetaNetX MNXR99619

1128. "Transport of Ammonium ion, Peroxisomal " (Breast_NH4tp)
   Ammonia [cytosol] <=> Ammonia [compartment x]
   MetaNetX MNXR101950

1129. "Diphosphate Transporter, Peroxisome" (Breast_PPItx)
   Pyrophosphate [cytosol] <=> Pyrophosphate [compartment x]
   MetaNetX MNXR103112

1130. "Transport of Pristanic Acid, Peroxisomal" (Breast_PRISTtx)
   Pristanic acid [compartment x] <=> Pristanic acid [cytosol]
   MetaNetX MNXR103185

1131. "Succinate Transporter, Peroxisome" (Breast_SUCCtp)
   Succinic acid [cytosol] <=> Succinic acid [compartment x]
   MetaNetX MNXR104619

1132. Transport of Phytanoylcoa from Cytosol to Peroxisomes. (Breast_SCP21cx)
   H2O [cytosol] + ATP [cytosol] + Phytanoyl Coenzyme A [cytosol] => Hydrogen Ion [cytosol] + ADP [cytosol] + Phosphate [cytosol] + Phytanoyl Coenzyme A [compartment x]
   Genes: ABCD3
   MetaNetX MNXR104292

1133. Transport Reaction for Malate (Breast_MAL_Ltx)
   L-Malic acid [compartment x] <=> L-Malic acid [cytosol]
   MetaNetX MNXR101367

1134. HMR_6986 (Breast_HMR_6986), EC 1.1.99.1
   Isocitric acid [cytosol] <=> Isocitric acid [compartment x]

1135. HMR_9680 (Breast_HMR_9680)
   Oxalacetic acid [compartment x] <=> Oxalacetic acid [cytosol]

1136. Acetoacetate Intracellular Transport Unknown Mechanism (Cervix_ACACtx)
   Acetoacetic acid [cytosol] <=> Acetoacetic acid [compartment x]
   MetaNetX MNXR95208

1137. Fatty Acid Intracellular Transport (Cervix_ADRNCOAtx)
   Adrenyl coenzyme A [cytosol] <=> Adrenyl coenzyme A [compartment x]
   MetaNetX MNXR95485

1138. "Akg Transporter, Peroxisome" (Cervix_AKGtp)
   Oxoglutaric acid [cytosol] <=> Oxoglutaric acid [compartment x]
   MetaNetX MNXR95663

1139. "D-Aspartate Transport, Peroxisomal" (Cervix_ASPDxt)
   D-Aspartate [compartment x] <=> D-Aspartate [cytosol]
   MetaNetX MNXR96081

1140. CO2 Peroxisomal Transport (Cervix_CO2tp)
   CO2 [cytosol] <=> CO2 [compartment x]
   MetaNetX MNXR96810

1141. Formyl Coenzyme A Transport (Cervix_FORMCOAtx)
   Formyl-CoA [compartment x] <=> Formyl-CoA [cytosol]
   MetaNetX MNXR99619

1142. Fatty Acid Intracellular Transport (Cervix_LGNCCOAtx)
   Tetracosanoyl-CoA [cytosol] <=> Tetracosanoyl-CoA [compartment x]

1143. "Transport of Ammonium ion, Peroxisomal " (Cervix_NH4tp)
   Ammonia [cytosol] <=> Ammonia [compartment x]
   MetaNetX MNXR101950

1144. "Transport of Pristanic Acid, Peroxisomal" (Cervix_PRISTtx)
   Pristanic acid [compartment x] <=> Pristanic acid [cytosol]
   MetaNetX MNXR103185

1145. "Succinate Transporter, Peroxisome" (Cervix_SUCCtp)
   Succinic acid [cytosol] <=> Succinic acid [compartment x]
   MetaNetX MNXR104619

1146. Fatty Acid Intracellular Transport (Cervix_TETPENT6COAtx)
   "Tetracosapentaenoyl coenzyme A, n-6" [cytosol] <=> "Tetracosapentaenoyl coenzyme A, n-6" [compartment x]
   MetaNetX MNXR104788

1147. Transport of Lignocericyl Coenzyme A from Cytosol to Peroxisome. (Cervix_LGNCCOAtcx)
   H2O [cytosol] + ATP [cytosol] + Tetracosanoyl-CoA [cytosol] => Hydrogen Ion [cytosol] + ADP [cytosol] + Phosphate [cytosol] + Tetracosanoyl-CoA [compartment x]
   Genes: ABCD1 and ABCD2

1148. Lactate Transport (Cervix_LACLt)
   L-Lactic acid [compartment x] => L-Lactic acid [cytosol]
   MetaNetX MNXR100999

1149. Fatty Acid Intracellular Transport (Bcells_ARACHCOAtx)
   Eicosanoyl-CoA [cytosol] <=> Eicosanoyl-CoA [compartment x]
   MetaNetX MNXR95914

1150. "Transport of Oxygen, Peroxisomal" (Bcells_O2tp)
   Oxygen [cytosol] <=> Oxygen [compartment x]
   MetaNetX MNXR102090

1151. Fatty Acid Intracellular Transport (Bcells_STCOAtx)
   Stearoyl-CoA [cytosol] <=> Stearoyl-CoA [compartment x]
   MetaNetX MNXR104598

1152. Postulated Transport Reaction (Bcells_r0990)
   Choloyl-CoA [compartment x] <=> Choloyl-CoA [cytosol]
   MetaNetX MNXR105412

1153. Postulated Transport Reaction (Bcells_r1292)
   Propionyl-CoA [cytosol] <=> Propionyl-CoA [compartment x]
   MetaNetX MNXR103102

1154. ATP-Binding Cassette (ABC) Tcdb:3.A.1.203.1 (Nkcells_r2517)
   H2O [cytosol] + ATP [cytosol] + "3a,7a,12a-Trihydroxy-5b-cholestanoic acid" [cytosol] => Hydrogen Ion [cytosol] + ADP [cytosol] + Phosphate [cytosol] + "3a,7a,12a-Trihydroxy-5b-cholestanoic acid" [compartment x]
   Genes: ABCD3
   MetaNetX MNXR106326

1155. HMR_1623 (Nkcells_HMR_1623), EC 1.1.1.270
   "3a,7a,12a-Trihydroxy-5b-cholestanoic acid" [cytosol] <=> "3a,7a,12a-Trihydroxy-5b-cholestanoic acid" [compartment x]

1156. "Lipid, Flip-Flop Intracellular Transport" (Monocyte_THCHOLSTOICtm)
   "3a,7a,12a-Trihydroxy-5b-cholestanoic acid" [mitochondrion] <=> "3a,7a,12a-Trihydroxy-5b-cholestanoic acid" [compartment x]
   MetaNetX MNXR104803

1157. Mitochondrial Carrier (Mc) Tcdb:2.A.29.7.2 (Monocyte_r1147)
   Oxoglutaric acid [cytosol] + Isocitric acid [mitochondrion] <=> Oxoglutaric acid [mitochondrion] + Isocitric acid [cytosol]
   Genes: SLC25A1

1158. ATP-Binding Cassette (ABC) Tcdb:3.A.1.203.1 (Monocyte_r2517)
   H2O [cytosol] + ATP [cytosol] + "3a,7a,12a-Trihydroxy-5b-cholestanoic acid" [cytosol] => Hydrogen Ion [cytosol] + ADP [cytosol] + Phosphate [cytosol] + "3a,7a,12a-Trihydroxy-5b-cholestanoic acid" [compartment x]
   Genes: ABCD3
   MetaNetX MNXR106326

1159. HMR_1758 (Liver_HMR_1758), EC 2.3.1.65
   25(R)Tetrahca Coenzyme A [cytosol] => 25(R)Tetrahca Coenzyme A [compartment x]

1160. Bile Acid Intracellular Transport (sIEC_DGCHOLtx)
   Chenodeoxycholic acid glycine conjugate [compartment x] <=> Chenodeoxycholic acid glycine conjugate [cytosol]
   MetaNetX MNXR97264

1161. "Carnitine-Propcarnitine Carrier, Peroxisomal" (Colon_CRNCAR3tp)
   L-Carnitine [cytosol] + Propionylcarnitine [compartment x] => L-Carnitine [compartment x] + Propionylcarnitine [cytosol]
   MetaNetX MNXR96897

1162. Facilitated Diffusion (Colon_r0999)
   L-Carnitine [cytosol] + L-Palmitoylcarnitine [compartment x] <=> L-Palmitoylcarnitine [cytosol] + L-Carnitine [compartment x]
   MetaNetX MNXR105417

1163. Facilitated Diffusion (Colon_r1006)
   L-Carnitine [compartment x] + Malonylcarnitine [cytosol] => L-Carnitine [cytosol] + Malonylcarnitine [compartment x]
   MetaNetX MNXR105420

1164. Facilitated Diffusion (Colon_r1003)
   L-Carnitine [cytosol] + Linoleyl carnitine [compartment x] => L-Carnitine [compartment x] + Linoleyl carnitine [cytosol]
   MetaNetX MNXR105419

1165. Esterification of Butyrylcoa to Butyrylcarnitine for Transport (Colon_C4x)
   L-Carnitine + Butyryl-CoA <=> CoA + Butyrylcarnitine  (compartment x)
   Genes: CROT

1166. Transport of Bytyrylcarnitine from Peroxisomes (Colon_C4tcx)
   Butyrylcarnitine [compartment x] <=> Butyrylcarnitine [cytosol]
   Genes: SLC25A20

1167. Esterification of Of Hexanoylcoa for Transport into Cytosol (Colon_C6COAt)
   L-Carnitine + Hexanoyl-CoA <=> CoA + Hexanoyl Carnitine  (compartment x)
   Genes: CROT

1168. Transport of Hexanoylcarnitine into Cytosol (Colon_C6CRNtcx)
   Hexanoyl Carnitine [compartment x] <=> Hexanoyl Carnitine [cytosol]
   Genes: SLC25A20

1169. Reversible Transport of L-Carnitine in Peroxisome (Colon_CRNrtx)
   L-Carnitine [cytosol] <=> L-Carnitine [compartment x]

1170. Facilitated Diffusion (Colon_r1007)
   L-Carnitine [cytosol] + C20:4 Carnitine [endoplasmic reticulum] <=> C20:4 Carnitine [cytosol] + L-Carnitine [endoplasmic reticulum]
   MetaNetX MNXR105421

1171. "Carnitine-Acetylcarnitine Carrier, Peroxisomal" (Colon_CRNCARtp)
   L-Carnitine [cytosol] + L-Acetylcarnitine [compartment x] => L-Acetylcarnitine [cytosol] + L-Carnitine [compartment x]
   Genes: CRAT
   MetaNetX MNXR96898

1172. Cot Facilitated Diffusion (Colon_r0997)
   L-Carnitine [cytosol] + L-Octanoylcarnitine [compartment x] => L-Carnitine [compartment x] + L-Octanoylcarnitine [cytosol]
   Genes: CROT
   MetaNetX MNXR105416

1173. Postulated Transport Reaction (Colon_r0990)
   Choloyl-CoA [compartment x] <=> Choloyl-CoA [cytosol]
   MetaNetX MNXR105412

1174. ATP-Binding Cassette (ABC) Tcdb:3.A.1.203.3 (Colon_r2501)
   H2O [cytosol] + ATP [cytosol] + Choloyl-CoA [cytosol] => Hydrogen Ion [cytosol] + ADP [cytosol] + Phosphate [cytosol] + Choloyl-CoA [compartment x]
   Genes: ABCD1
   MetaNetX MNXR106313

1175. "Carnitine-Acetylcarnitine Carrier, Peroxisomal" (Liver_CRNCARtp)
   L-Carnitine [cytosol] + L-Acetylcarnitine [compartment x] => L-Acetylcarnitine [cytosol] + L-Carnitine [compartment x]
   Genes: CRAT
   MetaNetX MNXR96898

1176. Facilitated Diffusion (Liver_r0999)
   L-Carnitine [cytosol] + L-Palmitoylcarnitine [compartment x] <=> L-Palmitoylcarnitine [cytosol] + L-Carnitine [compartment x]
   MetaNetX MNXR105417

1177. Facilitated Diffusion (Liver_r1006)
   L-Carnitine [compartment x] + Malonylcarnitine [cytosol] => L-Carnitine [cytosol] + Malonylcarnitine [compartment x]
   MetaNetX MNXR105420

1178. Cot Facilitated Diffusion (Liver_r0997)
   L-Carnitine [cytosol] + L-Octanoylcarnitine [compartment x] => L-Carnitine [compartment x] + L-Octanoylcarnitine [cytosol]
   Genes: CROT
   MetaNetX MNXR105416

1179. Esterification of Butyrylcoa to Butyrylcarnitine for Transport (Liver_C4x)
   L-Carnitine + Butyryl-CoA <=> CoA + Butyrylcarnitine  (compartment x)
   Genes: CROT

1180. Transport of Bytyrylcarnitine from Peroxisomes (Liver_C4tcx)
   Butyrylcarnitine [compartment x] <=> Butyrylcarnitine [cytosol]
   Genes: SLC25A20

1181. Reversible Transport of L-Carnitine in Peroxisome (Liver_CRNrtx)
   L-Carnitine [cytosol] <=> L-Carnitine [compartment x]

1182. Facilitated Diffusion (Liver_r1003)
   L-Carnitine [cytosol] + Linoleyl carnitine [compartment x] => L-Carnitine [compartment x] + Linoleyl carnitine [cytosol]
   MetaNetX MNXR105419

1183. Facilitated Diffusion (Liver_r1007)
   L-Carnitine [cytosol] + C20:4 Carnitine [endoplasmic reticulum] <=> C20:4 Carnitine [cytosol] + L-Carnitine [endoplasmic reticulum]
   MetaNetX MNXR105421

1184. Postulated Transport Reaction (Liver_r0990)
   Choloyl-CoA [compartment x] <=> Choloyl-CoA [cytosol]
   MetaNetX MNXR105412

1185. ATP-Binding Cassette (ABC) Tcdb:3.A.1.203.3 (Liver_r2501)
   H2O [cytosol] + ATP [cytosol] + Choloyl-CoA [cytosol] => Hydrogen Ion [cytosol] + ADP [cytosol] + Phosphate [cytosol] + Choloyl-CoA [compartment x]
   Genes: ABCD1
   MetaNetX MNXR106313

1186. Active Transport (Gall_r1148)
   Oxoglutaric acid [cytosol] + Isocitric acid [compartment x] <=> Oxoglutaric acid [compartment x] + Isocitric acid [cytosol]
   MetaNetX MNXR95658

1187. HMR_6986 (Gall_HMR_6986), EC 1.1.99.1
   Isocitric acid [cytosol] <=> Isocitric acid [compartment x]

1188. Active Transport (Pancreas_r1148)
   Oxoglutaric acid [cytosol] + Isocitric acid [compartment x] <=> Oxoglutaric acid [compartment x] + Isocitric acid [cytosol]
   MetaNetX MNXR95658

1189. HMR_6986 (Pancreas_HMR_6986), EC 1.1.99.1
   Isocitric acid [cytosol] <=> Isocitric acid [compartment x]

1190. "Transport of Pristanoyl Coenzyme A, Peroxisomal" (Kidney_PRISTCOAtx)
   Pristanoyl Coenzyme A [compartment x] <=> Pristanoyl Coenzyme A [cytosol]
   MetaNetX MNXR103184

1191. Transport of Pristanoylcoa from Cytosol to Peroxisomes. (Kidney_PRISTCOAtcx)
   H2O [cytosol] + ATP [cytosol] + Pristanoyl Coenzyme A [cytosol] => Hydrogen Ion [cytosol] + ADP [cytosol] + Phosphate [cytosol] + Pristanoyl Coenzyme A [compartment x]
   Genes: ABCD3
   MetaNetX MNXR103183

1192. Cot Facilitated Diffusion (Kidney_r0997)
   L-Carnitine [cytosol] + L-Octanoylcarnitine [compartment x] => L-Carnitine [compartment x] + L-Octanoylcarnitine [cytosol]
   Genes: CROT
   MetaNetX MNXR105416

1193. Facilitated Diffusion (Kidney_r0999)
   L-Carnitine [cytosol] + L-Palmitoylcarnitine [compartment x] <=> L-Palmitoylcarnitine [cytosol] + L-Carnitine [compartment x]
   MetaNetX MNXR105417

1194. Facilitated Diffusion (Kidney_r1006)
   L-Carnitine [compartment x] + Malonylcarnitine [cytosol] => L-Carnitine [cytosol] + Malonylcarnitine [compartment x]
   MetaNetX MNXR105420

1195. Facilitated Diffusion (Kidney_r1003)
   L-Carnitine [cytosol] + Linoleyl carnitine [compartment x] => L-Carnitine [compartment x] + Linoleyl carnitine [cytosol]
   MetaNetX MNXR105419

1196. Esterification of Butyrylcoa to Butyrylcarnitine for Transport (Kidney_C4x)
   L-Carnitine + Butyryl-CoA <=> CoA + Butyrylcarnitine  (compartment x)
   Genes: CROT

1197. Transport of Bytyrylcarnitine from Peroxisomes (Kidney_C4tcx)
   Butyrylcarnitine [compartment x] <=> Butyrylcarnitine [cytosol]
   Genes: SLC25A20

1198. Esterification of Of Hexanoylcoa for Transport into Cytosol (Kidney_C6COAt)
   L-Carnitine + Hexanoyl-CoA <=> CoA + Hexanoyl Carnitine  (compartment x)
   Genes: CROT

1199. Transport of Hexanoylcarnitine into Cytosol (Kidney_C6CRNtcx)
   Hexanoyl Carnitine [compartment x] <=> Hexanoyl Carnitine [cytosol]
   Genes: SLC25A20

1200. Reversible Transport of L-Carnitine in Peroxisome (Kidney_CRNrtx)
   L-Carnitine [cytosol] <=> L-Carnitine [compartment x]

1201. Facilitated Diffusion (Kidney_r1007)
   L-Carnitine [cytosol] + C20:4 Carnitine [endoplasmic reticulum] <=> C20:4 Carnitine [cytosol] + L-Carnitine [endoplasmic reticulum]
   MetaNetX MNXR105421

1202. "Transport of Pristanoyl Coenzyme A, Peroxisomal" (Brain_PRISTCOAtx)
   Pristanoyl Coenzyme A [compartment x] <=> Pristanoyl Coenzyme A [cytosol]
   MetaNetX MNXR103184

1203. Transport of Pristanoylcoa from Cytosol to Peroxisomes. (Brain_PRISTCOAtcx)
   H2O [cytosol] + ATP [cytosol] + Pristanoyl Coenzyme A [cytosol] => Hydrogen Ion [cytosol] + ADP [cytosol] + Phosphate [cytosol] + Pristanoyl Coenzyme A [compartment x]
   Genes: ABCD3
   MetaNetX MNXR103183

1204. "Carnitine-Acetylcarnitine Carrier, Peroxisomal" (Lung_CRNCARtp)
   L-Carnitine [cytosol] + L-Acetylcarnitine [compartment x] => L-Acetylcarnitine [cytosol] + L-Carnitine [compartment x]
   Genes: CRAT
   MetaNetX MNXR96898

1205. Facilitated Diffusion (Lung_r0999)
   L-Carnitine [cytosol] + L-Palmitoylcarnitine [compartment x] <=> L-Palmitoylcarnitine [cytosol] + L-Carnitine [compartment x]
   MetaNetX MNXR105417

1206. Facilitated Diffusion (Lung_r1006)
   L-Carnitine [compartment x] + Malonylcarnitine [cytosol] => L-Carnitine [cytosol] + Malonylcarnitine [compartment x]
   MetaNetX MNXR105420

1207. Cot Facilitated Diffusion (Lung_r0997)
   L-Carnitine [cytosol] + L-Octanoylcarnitine [compartment x] => L-Carnitine [compartment x] + L-Octanoylcarnitine [cytosol]
   Genes: CROT
   MetaNetX MNXR105416

1208. Esterification of Butyrylcoa to Butyrylcarnitine for Transport (Lung_C4x)
   L-Carnitine + Butyryl-CoA <=> CoA + Butyrylcarnitine  (compartment x)
   Genes: CROT

1209. Transport of Bytyrylcarnitine from Peroxisomes (Lung_C4tcx)
   Butyrylcarnitine [compartment x] <=> Butyrylcarnitine [cytosol]
   Genes: SLC25A20

1210. Esterification of Of Hexanoylcoa for Transport into Cytosol (Lung_C6COAt)
   L-Carnitine + Hexanoyl-CoA <=> CoA + Hexanoyl Carnitine  (compartment x)
   Genes: CROT

1211. Transport of Hexanoylcarnitine into Cytosol (Lung_C6CRNtcx)
   Hexanoyl Carnitine [compartment x] <=> Hexanoyl Carnitine [cytosol]
   Genes: SLC25A20

1212. Facilitated Diffusion (Lung_r1003)
   L-Carnitine [cytosol] + Linoleyl carnitine [compartment x] => L-Carnitine [compartment x] + Linoleyl carnitine [cytosol]
   MetaNetX MNXR105419

1213. Facilitated Diffusion (Lung_r1007)
   L-Carnitine [cytosol] + C20:4 Carnitine [endoplasmic reticulum] <=> C20:4 Carnitine [cytosol] + L-Carnitine [endoplasmic reticulum]
   MetaNetX MNXR105421

1214. Active Transport (Lung_r1148)
   Oxoglutaric acid [cytosol] + Isocitric acid [compartment x] <=> Oxoglutaric acid [compartment x] + Isocitric acid [cytosol]
   MetaNetX MNXR95658

1215. HMR_6986 (Lung_HMR_6986), EC 1.1.99.1
   Isocitric acid [cytosol] <=> Isocitric acid [compartment x]

1216. "Carnitine-Acetylcarnitine Carrier, Peroxisomal" (Muscle_CRNCARtp)
   L-Carnitine [cytosol] + L-Acetylcarnitine [compartment x] => L-Acetylcarnitine [cytosol] + L-Carnitine [compartment x]
   Genes: CRAT
   MetaNetX MNXR96898

1217. Facilitated Diffusion (Muscle_r0999)
   L-Carnitine [cytosol] + L-Palmitoylcarnitine [compartment x] <=> L-Palmitoylcarnitine [cytosol] + L-Carnitine [compartment x]
   MetaNetX MNXR105417

1218. Facilitated Diffusion (Muscle_r1006)
   L-Carnitine [compartment x] + Malonylcarnitine [cytosol] => L-Carnitine [cytosol] + Malonylcarnitine [compartment x]
   MetaNetX MNXR105420

1219. Cot Facilitated Diffusion (Muscle_r0997)
   L-Carnitine [cytosol] + L-Octanoylcarnitine [compartment x] => L-Carnitine [compartment x] + L-Octanoylcarnitine [cytosol]
   Genes: CROT
   MetaNetX MNXR105416

1220. Esterification of Butyrylcoa to Butyrylcarnitine for Transport (Muscle_C4x)
   L-Carnitine + Butyryl-CoA <=> CoA + Butyrylcarnitine  (compartment x)
   Genes: CROT

1221. Transport of Bytyrylcarnitine from Peroxisomes (Muscle_C4tcx)
   Butyrylcarnitine [compartment x] <=> Butyrylcarnitine [cytosol]
   Genes: SLC25A20

1222. Esterification of Of Hexanoylcoa for Transport into Cytosol (Muscle_C6COAt)
   L-Carnitine + Hexanoyl-CoA <=> CoA + Hexanoyl Carnitine  (compartment x)
   Genes: CROT

1223. Transport of Hexanoylcarnitine into Cytosol (Muscle_C6CRNtcx)
   Hexanoyl Carnitine [compartment x] <=> Hexanoyl Carnitine [cytosol]
   Genes: SLC25A20

1224. Reversible Transport of L-Carnitine in Peroxisome (Muscle_CRNrtx)
   L-Carnitine [cytosol] <=> L-Carnitine [compartment x]

1225. Facilitated Diffusion (Muscle_r1003)
   L-Carnitine [cytosol] + Linoleyl carnitine [compartment x] => L-Carnitine [compartment x] + Linoleyl carnitine [cytosol]
   MetaNetX MNXR105419

1226. Facilitated Diffusion (Muscle_r1007)
   L-Carnitine [cytosol] + C20:4 Carnitine [endoplasmic reticulum] <=> C20:4 Carnitine [cytosol] + L-Carnitine [endoplasmic reticulum]
   MetaNetX MNXR105421

1227. "Transport of Pristanoyl Coenzyme A, Peroxisomal" (Skin_PRISTCOAtx)
   Pristanoyl Coenzyme A [compartment x] <=> Pristanoyl Coenzyme A [cytosol]
   MetaNetX MNXR103184

1228. Transport of Pristanoylcoa from Cytosol to Peroxisomes. (Skin_PRISTCOAtcx)
   H2O [cytosol] + ATP [cytosol] + Pristanoyl Coenzyme A [cytosol] => Hydrogen Ion [cytosol] + ADP [cytosol] + Phosphate [cytosol] + Pristanoyl Coenzyme A [compartment x]
   Genes: ABCD3
   MetaNetX MNXR103183

1229. "Transport of Pristanoyl Coenzyme A, Peroxisomal" (Adipocytes_PRISTCOAtx)
   Pristanoyl Coenzyme A [compartment x] <=> Pristanoyl Coenzyme A [cytosol]
   MetaNetX MNXR103184

1230. Transport of Pristanoylcoa from Cytosol to Peroxisomes. (Adipocytes_PRISTCOAtcx)
   H2O [cytosol] + ATP [cytosol] + Pristanoyl Coenzyme A [cytosol] => Hydrogen Ion [cytosol] + ADP [cytosol] + Phosphate [cytosol] + Pristanoyl Coenzyme A [compartment x]
   Genes: ABCD3
   MetaNetX MNXR103183

1231. "Transport of Pristanoyl Coenzyme A, Peroxisomal" (Retina_PRISTCOAtx)
   Pristanoyl Coenzyme A [compartment x] <=> Pristanoyl Coenzyme A [cytosol]
   MetaNetX MNXR103184

1232. Transport of Pristanoylcoa from Cytosol to Peroxisomes. (Retina_PRISTCOAtcx)
   H2O [cytosol] + ATP [cytosol] + Pristanoyl Coenzyme A [cytosol] => Hydrogen Ion [cytosol] + ADP [cytosol] + Phosphate [cytosol] + Pristanoyl Coenzyme A [compartment x]
   Genes: ABCD3
   MetaNetX MNXR103183

1233. Cot Facilitated Diffusion (Heart_r0997)
   L-Carnitine [cytosol] + L-Octanoylcarnitine [compartment x] => L-Carnitine [compartment x] + L-Octanoylcarnitine [cytosol]
   Genes: CROT
   MetaNetX MNXR105416

1234. Facilitated Diffusion (Heart_r0999)
   L-Carnitine [cytosol] + L-Palmitoylcarnitine [compartment x] <=> L-Palmitoylcarnitine [cytosol] + L-Carnitine [compartment x]
   MetaNetX MNXR105417

1235. Facilitated Diffusion (Heart_r1006)
   L-Carnitine [compartment x] + Malonylcarnitine [cytosol] => L-Carnitine [cytosol] + Malonylcarnitine [compartment x]
   MetaNetX MNXR105420

1236. Facilitated Diffusion (Heart_r1003)
   L-Carnitine [cytosol] + Linoleyl carnitine [compartment x] => L-Carnitine [compartment x] + Linoleyl carnitine [cytosol]
   MetaNetX MNXR105419

1237. Esterification of Butyrylcoa to Butyrylcarnitine for Transport (Heart_C4x)
   L-Carnitine + Butyryl-CoA <=> CoA + Butyrylcarnitine  (compartment x)
   Genes: CROT

1238. Transport of Bytyrylcarnitine from Peroxisomes (Heart_C4tcx)
   Butyrylcarnitine [compartment x] <=> Butyrylcarnitine [cytosol]
   Genes: SLC25A20

1239. Esterification of Of Hexanoylcoa for Transport into Cytosol (Heart_C6COAt)
   L-Carnitine + Hexanoyl-CoA <=> CoA + Hexanoyl Carnitine  (compartment x)
   Genes: CROT

1240. Transport of Hexanoylcarnitine into Cytosol (Heart_C6CRNtcx)
   Hexanoyl Carnitine [compartment x] <=> Hexanoyl Carnitine [cytosol]
   Genes: SLC25A20

1241. Reversible Transport of L-Carnitine in Peroxisome (Heart_CRNrtx)
   L-Carnitine [cytosol] <=> L-Carnitine [compartment x]

1242. Facilitated Diffusion (Heart_r1007)
   L-Carnitine [cytosol] + C20:4 Carnitine [endoplasmic reticulum] <=> C20:4 Carnitine [cytosol] + L-Carnitine [endoplasmic reticulum]
   MetaNetX MNXR105421

1243. Active Transport (Heart_r1148)
   Oxoglutaric acid [cytosol] + Isocitric acid [compartment x] <=> Oxoglutaric acid [compartment x] + Isocitric acid [cytosol]
   MetaNetX MNXR95658

1244. HMR_6986 (Heart_HMR_6986), EC 1.1.99.1
   Isocitric acid [cytosol] <=> Isocitric acid [compartment x]

1245. "Transport of Pristanoyl Coenzyme A, Peroxisomal" (Agland_PRISTCOAtx)
   Pristanoyl Coenzyme A [compartment x] <=> Pristanoyl Coenzyme A [cytosol]
   MetaNetX MNXR103184

1246. Transport of Pristanoylcoa from Cytosol to Peroxisomes. (Agland_PRISTCOAtcx)
   H2O [cytosol] + ATP [cytosol] + Pristanoyl Coenzyme A [cytosol] => Hydrogen Ion [cytosol] + ADP [cytosol] + Phosphate [cytosol] + Pristanoyl Coenzyme A [compartment x]
   Genes: ABCD3
   MetaNetX MNXR103183

1247. "Transport of Pristanoyl Coenzyme A, Peroxisomal" (Urinarybladder_PRISTCOAtx)
   Pristanoyl Coenzyme A [compartment x] <=> Pristanoyl Coenzyme A [cytosol]
   MetaNetX MNXR103184

1248. Transport of Pristanoylcoa from Cytosol to Peroxisomes. (Urinarybladder_PRISTCOAtcx)
   H2O [cytosol] + ATP [cytosol] + Pristanoyl Coenzyme A [cytosol] => Hydrogen Ion [cytosol] + ADP [cytosol] + Phosphate [cytosol] + Pristanoyl Coenzyme A [compartment x]
   Genes: ABCD3
   MetaNetX MNXR103183

1249. "Transport of Pristanoyl Coenzyme A, Peroxisomal" (Thyroidgland_PRISTCOAtx)
   Pristanoyl Coenzyme A [compartment x] <=> Pristanoyl Coenzyme A [cytosol]
   MetaNetX MNXR103184

1250. Transport of Pristanoylcoa from Cytosol to Peroxisomes. (Thyroidgland_PRISTCOAtcx)
   H2O [cytosol] + ATP [cytosol] + Pristanoyl Coenzyme A [cytosol] => Hydrogen Ion [cytosol] + ADP [cytosol] + Phosphate [cytosol] + Pristanoyl Coenzyme A [compartment x]
   Genes: ABCD3
   MetaNetX MNXR103183

1251. "Transport of Pristanoyl Coenzyme A, Peroxisomal" (Bcells_PRISTCOAtx)
   Pristanoyl Coenzyme A [compartment x] <=> Pristanoyl Coenzyme A [cytosol]
   MetaNetX MNXR103184

1252. Transport of Pristanoylcoa from Cytosol to Peroxisomes. (Bcells_PRISTCOAtcx)
   H2O [cytosol] + ATP [cytosol] + Pristanoyl Coenzyme A [cytosol] => Hydrogen Ion [cytosol] + ADP [cytosol] + Phosphate [cytosol] + Pristanoyl Coenzyme A [compartment x]
   Genes: ABCD3
   MetaNetX MNXR103183

1253. "Transport of Pristanoyl Coenzyme A, Peroxisomal" (Nkcells_PRISTCOAtx)
   Pristanoyl Coenzyme A [compartment x] <=> Pristanoyl Coenzyme A [cytosol]
   MetaNetX MNXR103184

1254. Transport of Pristanoylcoa from Cytosol to Peroxisomes. (Nkcells_PRISTCOAtcx)
   H2O [cytosol] + ATP [cytosol] + Pristanoyl Coenzyme A [cytosol] => Hydrogen Ion [cytosol] + ADP [cytosol] + Phosphate [cytosol] + Pristanoyl Coenzyme A [compartment x]
   Genes: ABCD3
   MetaNetX MNXR103183

1255. "Transport of Pristanoyl Coenzyme A, Peroxisomal" (Monocyte_PRISTCOAtx)
   Pristanoyl Coenzyme A [compartment x] <=> Pristanoyl Coenzyme A [cytosol]
   MetaNetX MNXR103184

1256. Transport of Pristanoylcoa from Cytosol to Peroxisomes. (Monocyte_PRISTCOAtcx)
   H2O [cytosol] + ATP [cytosol] + Pristanoyl Coenzyme A [cytosol] => Hydrogen Ion [cytosol] + ADP [cytosol] + Phosphate [cytosol] + Pristanoyl Coenzyme A [compartment x]
   Genes: ABCD3
   MetaNetX MNXR103183

1257. "H Transporter, Peroxisome" (Platelet_Htx)
   Hydrogen Ion [cytosol] <=> Hydrogen Ion [compartment x]
   MetaNetX MNXR100765

1258. Major Facilitator (Mfs) Tcdb:2.A.1.13.1 (Platelet_r2516)
   Hydrogen Ion [compartment x] + L-Lactic acid [compartment x] <=> Hydrogen Ion [cytosol] + L-Lactic acid [cytosol]
   Genes: SLC16A1
   MetaNetX MNXR101277